One subsystem of SRR9205976.asm1 (Gibbons-Lab/2021_microbiome_course_data), a genome-scale metabolic model of an organism or community that the file does not name: 3 reactions and 1 gene.
The model file names no subsystems; reactions are grouped by the subsystem or pathway that their identifiers have in BiGG, VMH, KEGG or MetaCyc, so a group may be only a fragment of its pathway.

- Adenosine 5'-phosphosulfate + Reduced thioredoxin => AMP + 2 H+ + Sulfite + Oxidized thioredoxin in the cytosol. Adenosine 5'-phosphosulfate reductase; (EC 1.8.4.10), encoded by k141_60_36.
- Reduced FMN + O2 + Pentanesulfonate => FMN C17H19N4O9P + H2O + H+ + Pentanal + Sulfite in the cytosol. FMNH2 dependent monooxygenase  pentanesulfonate, no gene assigned.
- Methanethiol + 3 H2O + 3 Nicotinamide adenine dinucleotide phosphate <=> 4 H+ + Methanesulfonate + 3 Nicotinamide adenine dinucleotide phosphate - reduced in the cytosol. Metanesulfonate reductase  NADPH2 (EC 1.8.2.2), no gene assigned.

Subsystem: Sulfur metabolism